Organism: Caenorhabditis elegans
Category: Metabolic

Summary
A triglyceride (TG, triacylglycerol, TAG, or triacylglyceride) is an ester derived from glycerol and three fatty acids. Triglycerides are the main constituents of body fat in humans and other animals, as well as vegetable fat (Wikipedia). De novo biosynthesis of triglycerides is also known as the phosphatidic acid pathway. All membrane-localized enzymes are coloured dark green in the image. First, dihydroxyacetone phosphate (or glycerone phosphate) from glycolysis is used by the cytoplasmic enzyme glycerol-3-phosphate dehydrogenase [NAD(+)] to synthesize sn-glycerol 3-phosphate. Second, the mitochondrial outer membrane enzyme glycerol-3-phosphate acyltransferase esterifies an acyl-group to the sn-1 position of sn-glycerol 3-phosphate to form 1-acyl-sn-glycerol 3-phosphate (lysophosphatidic acid or LPA). The next three steps are localized to the endoplasmic reticulum membrane. The enzyme 1-acyl-sn-glycerol-3-phosphate acyltransferase converts LPA into phosphatidic acid (1,2-diacyl-sn-glycerol 3-phosphate) by esterifying an acyl-group to the sn-2 position of the glycerol backbone. Next, phosphatidate phosphatase catalyzes the conversion of phosphatidic acid into diacylglycerol. Last, the enzyme diacylglycerol O-acyltransferase synthesizes triacylglycerol from diacylglycerol and a fatty acyl-CoA.

Steps
1. NADH + Dihydroxyacetone phosphate + Hydrogen Ion => NAD + Glycerol 3-phosphate; enzyme: Glycerol-3-phosphate dehydrogenase [NAD(+)], cytoplasmic (gpdh-2)
2. Oleoyl-CoA + Glycerol 3-phosphate => Coenzyme A + LPA(18:1(9Z)/0:0); enzyme: Probable glycerol-3-phosphate acyltransferase, mitochondrial (acl-6)
3. Transport: LPA(18:1(9Z)/0:0) [Mitochondrial Outer Membrane] => LPA(18:1(9Z)/0:0) [Endoplasmic Reticulum Membrane]
4. LPA(18:1(9Z)/0:0) + alpha-Linolenoyl-CoA => Coenzyme A + PA(18:1(9Z)/18:3(9Z,12Z,15Z)); enzyme: Putative 1-acyl-sn-glycerol-3-phosphate acyltransferase acl-1 (acl-1)
5. Water + PA(18:1(9Z)/18:3(9Z,12Z,15Z)) => DG(18:1(9Z)/18:3(9Z,12Z,15Z)/0:0) + Phosphate; enzyme: LiPIN (Mammalian lipodystrophy associated) homolog (lpin-1)
6. DG(18:1(9Z)/18:3(9Z,12Z,15Z)/0:0) + Eicosatetraenoyl-CoA => Coenzyme A + TG(18:1(9Z)/18:3(9Z,12Z,15Z)/20:4(8Z,11Z,14Z,17Z)); enzyme: O-acyltransferase (mboa-2)

Linked pathways
Glycolysis via Dihydroxyacetone phosphate

Proteins
Probable glycerol-3-phosphate dehydrogenase 2 (gpdh-2, P34517); O-acyltransferase (mboa-2, Q9NCE1); LiPIN (Mammalian lipodystrophy associated) homolog (lpin-1, Q9XXT5); Putative 1-acyl-sn-glycerol-3-phosphate acyltransferase acl-1 (acl-1, Q93841); Probable glycerol-3-phosphate acyltransferase, mitochondrial (acl-6, Q22949)

Metabolites
Coenzyme A; DG(18:1(9Z)/18:3(9Z,12Z,15Z)/0:0); Dihydroxyacetone phosphate; Eicosatetraenoyl-CoA; Glycerol 3-phosphate; Hydrogen Ion; LPA(18:1(9Z)/0:0); NAD; NADH; Oleoyl-CoA; PA(18:1(9Z)/18:3(9Z,12Z,15Z)); Phosphate; TG(18:1(9Z)/18:3(9Z,12Z,15Z)/20:4(8Z,11Z,14Z,17Z)); Water; alpha-Linolenoyl-CoA

Pathway: De Novo Triacylglycerol Biosynthesis TG(18:1(9Z)/18:3(9Z,12Z,15Z)/20:4(8Z,11Z,14Z,17Z)) (SMP0086161, PW087180)